AGORA2 Streptococcus pneumoniae GA47522: genome-scale metabolic model of Streptococcus pneumoniae GA47522 (version 2.01)
AGORA2 reconstructs the metabolism of human-associated microbes: drafts from KBase/ModelSEED refined with the DEMETER pipeline (Heinken et al. 2023, PMID 36658342).

The model has 1091 reactions, 941 metabolites and 626 genes. Metabolites by compartment: cytosol 800, extracellular space 141.

Subsystems (reactions, genes):
- Exchange/demand reaction: 155, 108
- Transport, extracellular: 139, 119
- Glycerophospholipid metabolism: 122, 14
- Fatty acid synthesis: 92, 3
- Nucleotide interconversion: 53, 24
- Cell wall biosynthesis: 51, 20
- Glycolysis/gluconeogenesis: 30, 29
- Folate metabolism: 23, 17
- Valine, leucine, and isoleucine metabolism: 22, 12
- Pyrimidine synthesis: 22, 15
- Methionine and cysteine metabolism: 20, 21
- Starch and sucrose metabolism: 20, 8
- Ubiquinone and other terpenoid-quinone biosynthesis: 18, 1
- Peptide metabolism: 18, 2
- Pentose phosphate pathway: 18, 16
- Pyruvate metabolism: 15, 18
- Arginine and proline metabolism: 14, 10
- Aminosugar metabolism: 13, 18
- Vitamin B12 metabolism: 11, 1
- Purine synthesis: 11, 9
- Vitamin B2 metabolism: 11, 9
- Glycine, serine, alanine, and threonine metabolism: 11, 9
- Phenylalanine metabolism: 11, 12
- NAD metabolism: 11, 9
- Galactose metabolism: 10, 13
- CoA synthesis: 9, 8
- Terpenoid backbone biosynthesis: 9, 1
- Thiamine metabolism: 9, 12
- Lysine metabolism: 8, 8
- Tryptophan metabolism: 8, 11
- Plant polysaccharide degradation: 8, 1
- Purine catabolism: 7, 6
- Alanine and aspartate metabolism: 7, 8
- Heme synthesis: 7, 2
- Pyrimidine catabolism: 7, 7
- Fructose and mannose metabolism: 7, 7
- Pentose and glucuronate interconversions: 6, 4
- Glutamate metabolism: 6, 5
- Glutathione metabolism: 5, 3
- Drug metabolism: 5, 3
- Squalene and cholesterol synthesis: 5, 5
- Vitamin B6 metabolism: 4, 5
- Nucleotide salvage pathway: 4, 4
- Reactions with no subsystem: 4, 5
- Urea cycle: 4, 2
- Tetrahydrobiopterin metabolism: 3, 2
- Cholesterol metabolism: 3, 2
- Hyaluronan metabolism: 3, 0
- Inositol phosphate metabolism: 3, 1
- Propanoate metabolism: 3, 4
- Tyrosine metabolism: 3, 4
- Butanoate metabolism: 2, 5
- Fatty acid oxidation: 2, 3
- Citric acid cycle: 2, 0
- tRNA Charging: 2, 1
- ROS detoxification: 2, 2
- Benzoate degradation: 1, 1
- Ascorbate and aldarate metabolism: 1, 1
- Biotin metabolism: 1, 3
- Lipopolysaccharide biosynthesis: 1, 1
- Miscellaneous: 1, 1
- Biosynthesis of siderophore group nonribosomal peptides: 1, 1
- Glyoxylate and dicarboxylate metabolism: 1, 1
- Oxidative phosphorylation: 1, 1
- Lipoate metabolism: 1, 1
- Others: 1, 2
- Sulfur metabolism: 1, 2
- Methane metabolism: 1, 0
- Unassigned: 1, 3